A KEGG organism pathway
Organism: Listeria monocytogenes WSLC1042 (serotype 4b) (Prokaryotes > Bacteria > Bacilli > Listeria)
The steps and any description are KEGG's general ones. This genome's genes are matched to them by orthology.

Reaction sequence 1 (genes listed for only part of it)
1. D-Fructose 6-phosphate <=> D-Mannose 6-phosphate. D-Mannose 6-phosphate <=> D-Fructose 6-phosphate (R00772, EC 5.3.1.8). Catalysed by mannose-6-phosphate isomerase: AX24_08415.
2. D-Mannose 6-phosphate <=> D-Mannose 1-phosphate (R01818, EC 5.4.2.8). Catalysed by phosphomannomutase: AX24_01660.
3. D-Mannose 1-phosphate => GDP-mannose. Reaction R00885. No gene is listed for this step.

Further reactions
  D-Fructose => D-Fructose 6-phosphate. ATP + D-Fructose <=> ADP + D-Fructose 6-phosphate (R00760, EC 2.7.1.4). Catalysed by fructokinase: AX24_01360.
  D-Fructose 6-phosphate => D-Fructose 1,6-bisphosphate. ATP + D-Fructose 6-phosphate <=> ADP + D-Fructose 1,6-bisphosphate (R00756, EC 2.7.1.11). Catalysed by 6-phosphofructokinase 1: AX24_05375.
  D-Fructose 1,6-bisphosphate => D-Fructose 6-phosphate. D-Fructose 1,6-bisphosphate + H2O <=> D-Fructose 6-phosphate + Orthophosphate (R00762, EC 3.1.3.11). Catalysed by fructose-1,6-bisphosphatase III: AX24_01455.
  D-Fructose 1,6-bisphosphate <=> D-Glyceraldehyde 3-phosphate. D-Fructose 1,6-bisphosphate <=> Glycerone phosphate + D-Glyceraldehyde 3-phosphate (R01068, EC 4.1.2.13). Catalysed by fructose-bisphosphate aldolase, class II: AX24_08565, AX24_08570, AX24_14595.
  D-Glyceraldehyde 3-phosphate <=> Glycerone phosphate (R01015, EC 5.3.1.1). Catalysed by triosephosphate isomerase (TIM): tpiA (AX24_10205), AX24_14515.
  D-Fructose 1-phosphate <=> Glycerone phosphate + D-Glyceraldehyde (R02568, EC 4.1.2.13). Catalysed by fructose-bisphosphate aldolase, class II: AX24_08565, AX24_08570, AX24_14595.
  D-Fructose 1-phosphate => D-Fructose 1,6-bisphosphate. ATP + D-Fructose 1-phosphate <=> ADP + D-Fructose 1,6-bisphosphate (R13203, EC 2.7.1.56). Catalysed by 1-phosphofructokinase: AX24_08330, AX24_09470.
  D-Fructose => D-Fructose 1-phosphate. Protein N(pi)-phospho-L-histidine + D-Fructose <=> Protein histidine + D-Fructose 1-phosphate (R03232, EC 2.7.1.202). Catalysed by fructose PTS system EIIA component: AX24_14585, AX24_14810, AX24_14935, AX24_00440, AX24_08585; fructose PTS system EIIB component: AX24_14815, AX24_14940, AX24_08580; fructose PTS system EIIBC or EIIC component: AX24_14820, AX24_14945, AX24_09465, AX24_08575, AX24_11800, AX24_14590.
  D-Mannose => D-Mannose 6-phosphate. Protein N(pi)-phospho-L-histidine + D-Mannose <=> Protein histidine + D-Mannose 6-phosphate (R02630, EC 2.7.1.191). Catalysed by mannose PTS system EIIA component: AX24_12615, AX24_01210, AX24_07750; mannose PTS system EIIAB component: AX24_13090; mannose PTS system EIIC component: AX24_13095, AX24_12625, AX24_01200; mannose PTS system EIID component: AX24_13100, AX24_12630, AX24_01195.
  L-Rhamnose <=> L-Rhamnulose (R02437, EC 5.3.1.14). Catalysed by L-rhamnose isomerase: AX24_12440.
  L-Rhamnulose => L-Rhamnulose 1-phosphate. ATP + L-Rhamnulose <=> ADP + L-Rhamnulose 1-phosphate (R03014, EC 2.7.1.5). Catalysed by rhamnulokinase: AX24_12445.
  L-Rhamnulose 1-phosphate => (S)-Lactaldehyde + Glycerone phosphate. L-Rhamnulose 1-phosphate <=> Glycerone phosphate + (S)-Lactaldehyde (R02263, EC 4.1.2.19). Catalysed by rhamnulose-1-phosphate aldolase: AX24_12435.
  D-Sorbitol <=> D-Fructose. D-Sorbitol + NAD+ <=> D-Fructose + NADH + H+ (R00875, EC 1.1.1.14). Catalysed by L-iditol 2-dehydrogenase: AX24_15445, AX24_11375, AX24_11380.
  D-Sorbitol => Sorbitol 6-phosphate. Protein N(pi)-phospho-L-histidine + D-Sorbitol <=> Protein histidine + Sorbitol 6-phosphate (R05820, EC 2.7.1.198). Catalysed by glucitol/sorbitol PTS system EIIA component: AX24_15635; glucitol/sorbitol PTS system EIIB component: AX24_15640; glucitol/sorbitol PTS system EIIC component: AX24_15645.
  L-Fuculose 1-phosphate => (S)-Lactaldehyde + Glycerone phosphate. L-Fuculose 1-phosphate <=> Glycerone phosphate + (S)-Lactaldehyde (R02262, EC 4.1.2.17). Catalysed by L-fuculose-phosphate aldolase: AX24_08325.
  D-Allose 6-phosphate <=> D-Allulose 6-phosphate (R09030, EC 5.3.1.6). Catalysed by ribose 5-phosphate isomerase B: AX24_15405, AX24_14510, AX24_11365, AX24_11430.
  Mannitol => D-Mannitol 1-phosphate. Protein N(pi)-phospho-L-histidine + Mannitol <=> Protein histidine + D-Mannitol 1-phosphate (R02704, EC 2.7.1.197). Catalysed by mannitol PTS system EIIA component: AX24_12150; mannitol PTS system EIICBA or EIICB component: AX24_12160.

Name of this pathway: Fructose and mannose metabolism - Listeria monocytogenes WSLC1042 (serotype 4b)
KEGG pathway lmox00051
Class: Metabolism > Carbohydrate metabolism
